Pyrimidine synthesis in Streptococcus agalactiae MRI Z1 216
Subsystem of AGORA2 Streptococcus agalactiae MRI Z1 216, a genome-scale metabolic model of Streptococcus agalactiae MRI Z1 216, version 2.01. It holds 22 reactions and 20 genes.

1. Carbamoyl-Phosphate Synthase (Glutamine-Hydrolysing), EC 6.3.5.5
   2 ATP + L-glutamine + H2O + Bicarbonate => 2 ADP + Carbamoyl phosphate + L-glutamate + 2 H+ + phosphate  (cytosol)
   Genes: 1154879.3.2102_1.peg or 1154879.3.2103_4.peg or 1154879.3.990_1.peg or 1154879.3.991_4.peg

2. aspartate carbamoyltransferase, EC 2.1.3.2
   L-aspartate + Carbamoyl phosphate => N-Carbamoyl-L-aspartate + H+ + phosphate  (cytosol)
   Genes: 1154879.3.992_5.peg

3. Dihydroorotase, EC 3.5.2.3
   (S)-dihydroorotate + H2O <=> N-Carbamoyl-L-aspartate + H+  (cytosol)
   Genes: 1154879.3.972_6.peg or 1154879.3.993_6.peg

4. CTP Synthase (Glutamine), EC 6.3.4.2
   ATP + L-glutamine + H2O + UTP => ADP + CTP + L-glutamate + 2 H+ + phosphate  (cytosol)
   Genes: 1154879.3.814_19.peg

5. Fumarate dependent DHORD, EC 1.3.98.1
   (S)-dihydroorotate + Fumarate => Orotate + Succinate  (cytosol)
   Genes: 1154879.3.2178_9.peg

6. Orotidine-5-phosphate pyrophosphate phosphoribosyltransferase, EC 2.4.2.10
   Orotate + 5-Phospho-alpha-D-ribose 1-diphosphate => Orotidine 5-phosphate + Diphosphate  (cytosol)
   Genes: 1154879.3.994_13.peg

7. Orotidine-5-Phosphate Decarboxylase, EC 4.1.1.23
   H+ + Orotidine 5-phosphate => CO2 + UMP  (cytosol)
   Genes: 1154879.3.995_14.peg

8. Uridine Kinase (ATP:Uridine), EC 2.7.1.213, 2.7.1.48
   ATP + Uridine => ADP + H+ + UMP  (cytosol)
   Genes: SAG0164_RS14055 or udk

9. cytidine kinase (dCTP:Cytidine), EC 2.7.1.48
   Cytidine + dCTP => CMP + dCDP + H+  (cytosol)
   Genes: SAG0164_RS14055

10. cytidine kinase (dUTP:Cytidine), EC 2.7.1.48
   Cytidine + dUTP => CMP + dUDP + H+  (cytosol)
   Genes: SAG0164_RS14055

11. cytidine kinase (dATP:Cytidine), EC 2.7.1.48
   Cytidine + dATP => CMP + dADP + H+  (cytosol)
   Genes: SAG0164_RS14055

12. cytidine kinase (dGTP:Cytidine), EC 2.7.1.48
   Cytidine + dGTP => CMP + dGDP + H+  (cytosol)
   Genes: SAG0164_RS14055

13. cytidine kinase (dTTP:Cytidine), EC 2.7.1.48
   Cytidine + dTTP => CMP + dTDP + H+  (cytosol)
   Genes: SAG0164_RS14055

14. uridine kinase (GTP:Uridine), EC 2.7.1.48
   GTP + Uridine => GDP + H+ + UMP  (cytosol)
   Genes: SAG0164_RS14055 or udk

15. uridine kinase (ITP:Uridine), EC 2.7.1.48
   ITP(3-) + Uridine => H+ + IDP(3-) + UMP  (cytosol)
   Genes: SAG0164_RS14055 or udk

16. uridine kinase (UTP:Uridine), EC 2.7.1.48
   Uridine + UTP => H+ + UDP + UMP  (cytosol)
   Genes: SAG0164_RS14055

17. uridine kinase (dCTP:Uridine), EC 2.7.1.48
   dCTP + Uridine => dCDP + H+ + UMP  (cytosol)
   Genes: SAG0164_RS14055

18. uridine kinase (dUTP:Uridine), EC 2.7.1.48
   dUTP + Uridine => dUDP + H+ + UMP  (cytosol)
   Genes: SAG0164_RS14055

19. uridine kinase (dATP:Uridine), EC 2.7.1.48
   dATP + Uridine => dADP + H+ + UMP  (cytosol)
   Genes: SAG0164_RS14055

20. uridine kinase (dGTP:Uridine), EC 2.7.1.48
   dGTP + Uridine => dGDP + H+ + UMP  (cytosol)
   Genes: SAG0164_RS14055

21. uridine kinase (dTTP:Uridine), EC 2.7.1.48
   dTTP + Uridine => dTDP + H+ + UMP  (cytosol)
   Genes: SAG0164_RS14055

22. yUMP synthetase, EC 4.2.1.70
   alpha-D-Ribose 5-phosphate + uracil <=> H2O + Pseudouridine 5-phosphate  (cytosol)
   Genes: (SAG0164_RS17260 and SAG0164_RS17875) or unknown genes and SAG0164_RS23695 and (SAG0164_RS21195 or SAG0164_RS15145) and (WP_001222206.1 or SAG0164_RS21705) and unknown gene)

Genes: 1154879.3.992_5.peg, 1154879.3.2102_1.peg, 1154879.3.2103_4.peg, 1154879.3.990_1.peg, 1154879.3.991_4.peg, 1154879.3.814_19.peg, 1154879.3.2178_9.peg, 1154879.3.972_6.peg, 1154879.3.993_6.peg, 1154879.3.995_14.peg, 1154879.3.994_13.peg, SAG0164_RS14055, udk, SAG0164_RS17260, SAG0164_RS17875, SAG0164_RS23695, SAG0164_RS21195, SAG0164_RS15145, WP_001222206.1, SAG0164_RS21705